Carnobacterium_maltaromaticum_A40_bc84__testmultiplegenomes.RAST.fbamodel (TheMEMOLab/SalmonMicrobialGenomeAtlas_SMGA): Galactose metabolism
Organism: Carnobacterium maltaromaticum
7 reactions and 31 genes.
The model file names no subsystems; reactions are grouped by the subsystem or pathway that their identifiers have in BiGG, VMH, KEGG or MetaCyc, so a group may be only a fragment of its pathway.

reaction | equation | compartment | EC | gene rule | PMID
ATP:D-tagatose-6-phosphate 1-phosphotransferase | ATP + D-Tagatose 6-phosphate ⇌ ADP + H+ + D-Tagatose 1,6-biphosphate | cytosol_0 | 2.7.1.11, 2.7.1.144, 2.7.1.56 | (Carnobacterium_maltaromaticum_A40_bc84__testmultiplegenomes.RAST.CDS.1742 or Carnobacterium_maltaromaticum_A40_bc84__testmultiplegenomes.RAST.CDS.1743) or (Carnobacterium_maltaromaticum_A40_bc84__testmultiplegenomes.RAST.CDS.2742 or Carnobacterium_maltaromaticum_A40_bc84__testmultiplegenomes.RAST.CDS.139 or Carnobacterium_maltaromaticum_A40_bc84__testmultiplegenomes.RAST.CDS.2743) | -
D tagatose 1 6 bisphosphate D glyceraldehyde 3 phosphate lyase glycerone phosphate forming | D-Tagatose 1,6-biphosphate ⇌ Glycerone-phosphate + Glyceraldehyde3-phosphate | cytosol_0 | 4.1.2.40 | Carnobacterium_maltaromaticum_A40_bc84__testmultiplegenomes.RAST.CDS.965 or Carnobacterium_maltaromaticum_A40_bc84__testmultiplegenomes.RAST.CDS.2741 | -
UDPglucose 4-epimerase | UDP-glucose ⇌ UDP-galactose | cytosol_0 | 5.1.3.2 | Carnobacterium_maltaromaticum_A40_bc84__testmultiplegenomes.RAST.CDS.3437 or Carnobacterium_maltaromaticum_A40_bc84__testmultiplegenomes.RAST.CDS.3083 or Carnobacterium_maltaromaticum_A40_bc84__testmultiplegenomes.RAST.CDS.17 or Carnobacterium_maltaromaticum_A40_bc84__testmultiplegenomes.RAST.CDS.3082 | -
UDP-D-galactopyranose furanomutase | UDP-galactose ⇌ UDP-D-galacto-1,4-furanose | cytosol_0 | 5.4.99.9 | Carnobacterium_maltaromaticum_A40_bc84__testmultiplegenomes.RAST.CDS.3858 | -
sucrose glucohydrolase | H2O + Sucrose → D-Glucose + D-Fructose | cytosol_0 | 3.2.1.10, 3.2.1.20, 3.2.1.48 | Carnobacterium_maltaromaticum_A40_bc84__testmultiplegenomes.RAST.CDS.595 or Carnobacterium_maltaromaticum_A40_bc84__testmultiplegenomes.RAST.CDS.596 | -
Protein-N(pai)-phosphohistidine:sugar N(pai)-phosphotransferase | Dulcose + Protein N-pros-phosphohistidine ⇌ Galactitol 1-phosphate + Protein histidine | cytosol_0 | 2.7.1.69 | Carnobacterium_maltaromaticum_A40_bc84__testmultiplegenomes.RAST.CDS.142 or Carnobacterium_maltaromaticum_A40_bc84__testmultiplegenomes.RAST.CDS.143 or (Carnobacterium_maltaromaticum_A40_bc84__testmultiplegenomes.RAST.CDS.3503 or Carnobacterium_maltaromaticum_A40_bc84__testmultiplegenomes.RAST.CDS.3504) or (Carnobacterium_maltaromaticum_A40_bc84__testmultiplegenomes.RAST.CDS.775 or Carnobacterium_maltaromaticum_A40_bc84__testmultiplegenomes.RAST.CDS.282 or Carnobacterium_maltaromaticum_A40_bc84__testmultiplegenomes.RAST.CDS.3505) or (Carnobacterium_maltaromaticum_A40_bc84__testmultiplegenomes.RAST.CDS.281 or Carnobacterium_maltaromaticum_A40_bc84__testmultiplegenomes.RAST.CDS.89 or Carnobacterium_maltaromaticum_A40_bc84__testmultiplegenomes.RAST.CDS.3506 or Carnobacterium_maltaromaticum_A40_bc84__testmultiplegenomes.RAST.CDS.280 or Carnobacterium_maltaromaticum_A40_bc84__testmultiplegenomes.RAST.CDS.870) | -
N-Acetyl-D-galactosamine 6-phosphate amidohydrolase | H2O + N-Acetyl-D-galactosamine 6-phosphate ⇌ Acetate + D-Galactosamine 6-phosphate | cytosol_0 | 3.5.1.25 | (Carnobacterium_maltaromaticum_A40_bc84__testmultiplegenomes.RAST.CDS.473 or Carnobacterium_maltaromaticum_A40_bc84__testmultiplegenomes.RAST.CDS.3054 or Carnobacterium_maltaromaticum_A40_bc84__testmultiplegenomes.RAST.CDS.474) or (Carnobacterium_maltaromaticum_A40_bc84__testmultiplegenomes.RAST.CDS.2745 or Carnobacterium_maltaromaticum_A40_bc84__testmultiplegenomes.RAST.CDS.2744) | -